One subsystem of SRR9205581.asm1 (Gibbons-Lab/2021_microbiome_course_data), a genome-scale metabolic model of an organism or community that the file does not name: 7 reactions and 4 genes.
The model file names no subsystems; reactions are grouped by the subsystem or pathway that their identifiers have in BiGG, VMH, KEGG or MetaCyc, so a group may be only a fragment of its pathway.

- DGDP + H+ + Phosphoenolpyruvate → DGTP + Pyruvate in the cytosol. DGTP:pyruvate 2-O-phosphotransferase, cytosol (EC 2.7.1.40), encoded by k141_8_164.
- Allantoin [extracellular space] + H+ [extracellular space] → Allantoin [cytosol] + H+ [cytosol]. Allantoin transport in via proton symport, no gene assigned.
- ADP + ATP + 4 H+ → P1,P3-Bis(5-adenosyl) triphosphate + Diphosphate in the cytosol. AP3S, encoded by k141_22_230.
- H2O + P1,P3-Bis(5-adenosyl) triphosphate → ADP + AMP + 5 H+ in the cytosol. TPHAP, no gene assigned.
- ATP + Deoxyguanosine → ADP + DGMP + H+ in the cytosol. Deoxyguanosine kinase (EC 2.7.1.113, 2.7.1.145, 2.7.1.74), encoded by k141_39_236.
- ATP + IDP ⇌ ADP + ITP in the cytosol. Nucleoside diphosphate kinase  ATPIDP (EC 2.7.4.6), encoded by k141_39_145.
- DADP + H+ + Phosphoenolpyruvate → DATP + Pyruvate in the cytosol. DATP:pyruvate O2-phosphotransferase Purine metabolism EC:2.7.1.40, encoded by k141_8_164.

Subsystem: Purine metabolism